Tryptophan Synthesis in an organism or community that the file does not name
Subsystem of 2015_09_22 (marichards/methanococcus), a genome-scale metabolic model of an organism or community that the file does not name. It holds 9 reactions and 7 genes.

1. Chorismate pyruvate-lyase (amino-accepting), EC 4.1.3.27
   NH3 + Chorismate -> H+ + H2O + Pyruvate + Anthranilate  (cytosol)
   Genes: mmp1006 and mmp1005

2. N-(5-Phospho-D-ribosyl)anthranilate:pyrophosphate, EC 2.4.2.18
   PRPP + Anthranilate -> PPi + N-5-phosphoribosyl-anthranilate  (cytosol)
   Genes: mmp1007

3. N-(5-Phospho-beta-D-ribosyl)anthranilate ketol-isomerase, EC 5.3.1.24
   N-5-phosphoribosyl-anthranilate <-> 1-(2-carboxyphenylamino)-1-deoxyribulose 5-phosphate  (cytosol)
   Genes: mmp1004

4. 1-(2-Carboxyphenylamino)-1-deoxy-D-ribulose-5-phosphate, EC 4.1.1.48
   H+ + 1-(2-carboxyphenylamino)-1-deoxyribulose 5-phosphate -> CO2 + H2O + Indoleglycerol phosphate  (cytosol)
   Genes: mmp1008

5. (1S,2R)-1-C-(indol-3-yl)glycerol 3-phosphate, EC 4.1.2.8, 4.2.1.20
   Indoleglycerol phosphate <-> Glyceraldehyde3-phosphate + indol  (cytosol)
   Genes: mmp1002 and mmp1003

6. L-Serine hydro-lyase (adding indoleglycerol-phosphate), EC 4.2.1.20
   L-Serine + indol -> H2O + L-Tryptophan  (cytosol)
   Genes: mmp1002 and mmp1003

7. L-Serine hydro-lyase (adding indoleglycerol-phosphate), EC 4.2.1.20
   L-Serine + Indoleglycerol phosphate -> H2O + Glyceraldehyde3-phosphate + L-Tryptophan  (cytosol)
   Genes: mmp1002 and mmp1003

8. Chorismate pyruvate-lyase (amino-accepting), EC 4.1.3.27
   L-Glutamine + Chorismate -> H+ + L-Glutamate + Pyruvate + Anthranilate  (cytosol)
   Genes: mmp1006 and mmp1005

9. chorismate:L-glutamine aminotransferase, EC 2.6.1.85
   L-Glutamine + Chorismate <-> L-Glutamate + ADC  (cytosol)
   Genes: mmp1005

Genes: mmp1002, mmp1003, mmp1008, mmp1006, mmp1005, mmp1004, mmp1007